# Metabolic pathways - Oerskovia sp. KBS0722 (part 1 of 7)
KEGG pathway oek01100
Organism: Oerskovia sp. KBS0722 (Prokaryotes > Bacteria > Actinomycetota > Oerskovia)
Genes are placed on KEGG's reference pathway by orthology. The organism may not use every step.
Class: Pathway map

Citrate cycle (TCA cycle, Krebs cycle) (module M00009, complete in this genome):
Step 1: Acetyl-CoA + Oxaloacetate <=> Citrate. Citrate + CoA <=> Acetyl-CoA + H2O + Oxaloacetate (R00351, EC 2.3.3.1, 2.3.3.5). Catalysed by citrate synthase: FFI11_016710; 2-methylcitrate synthase: FFI11_000865.
Step 2: Citrate <=> Isocitrate. Citrate <=> cis-Aconitate + H2O (R01325, EC 4.2.1.3). Catalysed by aconitate hydratase: acnA (FFI11_014445). Then: Isocitrate <=> cis-Aconitate + H2O (R01900, EC 4.2.1.3). Catalysed by aconitate hydratase: acnA. Alternatively: Citrate <=> Isocitrate (R01324, EC 4.2.1.3). Catalysed by aconitate hydratase: acnA.
Step 3: Isocitrate <=> 2-Oxoglutarate. Isocitrate + NADP+ <=> Oxalosuccinate + NADPH + H+ (R01899, EC 1.1.1.42). Catalysed by isocitrate dehydrogenase: FFI11_009180. Then: Oxalosuccinate <=> 2-Oxoglutarate + CO2 (R00268, EC 1.1.1.42). Catalysed by isocitrate dehydrogenase: FFI11_009180. Alternatively: Isocitrate + NADP+ <=> 2-Oxoglutarate + CO2 + NADPH + H+ (R00267, EC 1.1.1.42). Catalysed by isocitrate dehydrogenase: FFI11_009180.
Step 4: 2-Oxoglutarate + Enzyme N6-(lipoyl)lysine => [Dihydrolipoyllysine-residue succinyltransferase] S-succinyldihydrolipoyllysine. 2-Oxoglutarate + Thiamin diphosphate <=> 3-Carboxy-1-hydroxypropyl-ThPP + CO2 (R00621, EC 1.2.4.2). Catalysed by multifunctional 2-oxoglutarate metabolism enzyme: FFI11_017780. Then: 3-Carboxy-1-hydroxypropyl-ThPP + Enzyme N6-(lipoyl)lysine <=> [Dihydrolipoyllysine-residue succinyltransferase] S-succinyldihydrolipoyllysine + Thiamin diphosphate (R03316, EC 1.2.4.2). Catalysed by multifunctional 2-oxoglutarate metabolism enzyme: FFI11_017780. Alternatively: 2-Oxoglutarate + Enzyme N6-(lipoyl)lysine <=> [Dihydrolipoyllysine-residue succinyltransferase] S-succinyldihydrolipoyllysine + CO2 (R01700, EC 1.2.4.2). Catalysed by multifunctional 2-oxoglutarate metabolism enzyme: FFI11_017780.
Step 5: [Dihydrolipoyllysine-residue succinyltransferase] S-succinyldihydrolipoyllysine => Succinyl-CoA + Enzyme N6-(dihydrolipoyl)lysine. Succinyl-CoA + Enzyme N6-(dihydrolipoyl)lysine <=> CoA + [Dihydrolipoyllysine-residue succinyltransferase] S-succinyldihydrolipoyllysine (R02570, EC 2.3.1.61). Catalysed by multifunctional 2-oxoglutarate metabolism enzyme: FFI11_017780.
Step 6: Enzyme N6-(dihydrolipoyl)lysine <=> Enzyme N6-(lipoyl)lysine. Enzyme N6-(dihydrolipoyl)lysine + NAD+ <=> Enzyme N6-(lipoyl)lysine + NADH + H+ (R07618, EC 1.8.1.4). Catalysed by dihydrolipoyl dehydrogenase: lpdA (FFI11_010025), lpdA (FFI11_014895).
Step 7: Succinyl-CoA <=> Succinate. ATP + Succinate + CoA <=> ADP + Orthophosphate + Succinyl-CoA (R00405, EC 6.2.1.5). Catalysed by succinyl-CoA synthetase alpha subunit: sucD (FFI11_009125); succinyl-CoA synthetase beta subunit: sucC (FFI11_009120).
Step 8: Succinate <=> Fumarate. Quinone + Succinate <=> Hydroquinone + Fumarate (R02164, EC 1.3.5.1). Catalysed by succinate dehydrogenase flavoprotein subunit: FFI11_016620; succinate dehydrogenase iron-sulfur subunit: FFI11_016625; succinate dehydrogenase cytochrome b subunit: sdhC (FFI11_016610); succinate dehydrogenase membrane anchor subunit: FFI11_016615.
Step 9: Fumarate <=> (S)-Malate. (S)-Malate <=> Fumarate + H2O (R01082, EC 4.2.1.2). Catalysed by fumarate hydratase, class II: FFI11_016855.
Step 10: (S)-Malate <=> Oxaloacetate. (S)-Malate + NAD+ <=> Oxaloacetate + NADH + H+ (R00342, EC 1.1.1.37). Catalysed by malate dehydrogenase: FFI11_003980, FFI11_009185. Alternatively: (S)-Malate + Quinone <=> Oxaloacetate + Hydroquinone (R00361, EC 1.1.5.4). Catalysed by malate dehydrogenase (quinone): mqo (FFI11_016000).

Pentose phosphate pathway (Pentose phosphate cycle) (module M00004, complete in this genome):
Step 1: beta-D-Glucose 6-phosphate <=> D-Glucono-1,5-lactone 6-phosphate. beta-D-Glucose 6-phosphate + NADP+ <=> D-Glucono-1,5-lactone 6-phosphate + NADPH + H+ (R02736, EC 1.1.1.363, 1.1.1.49). Catalysed by glucose-6-phosphate 1-dehydrogenase: FFI11_013095. Alternatively: beta-D-Glucose 6-phosphate + NAD+ <=> D-Glucono-1,5-lactone 6-phosphate + NADH + H+ (R10907, EC 1.1.1.363). Catalysed by glucose-6-phosphate 1-dehydrogenase: FFI11_013095.
Step 2: D-Glucono-1,5-lactone 6-phosphate <=> 6-Phospho-D-gluconate. D-Glucono-1,5-lactone 6-phosphate + H2O <=> 6-Phospho-D-gluconate (R02035, EC 3.1.1.31). Catalysed by 6-phosphogluconolactonase: pgl (FFI11_013085).
Step 3: 6-Phospho-D-gluconate <=> D-Ribulose 5-phosphate. 6-Phospho-D-gluconate + NADP+ <=> D-Ribulose 5-phosphate + CO2 + NADPH + H+ (R01528, EC 1.1.1.44). Catalysed by 6-phosphogluconate dehydrogenase: gnd (FFI11_003765), gndA (FFI11_014335). Alternatively: 6-Phospho-D-gluconate + NAD+ <=> D-Ribulose 5-phosphate + CO2 + NADH + H+ (R10221, EC 1.1.1.343). Catalysed by 6-phosphogluconate dehydrogenase: gnd, gndA.
Step 4: D-Ribulose 5-phosphate <=> D-Xylulose 5-phosphate (R01529, EC 5.1.3.1). Catalysed by ribulose-phosphate 3-epimerase: rpe (FFI11_013760).
Step 5: From the product of step 3: D-Ribulose 5-phosphate <=> D-Ribose 5-phosphate. D-Ribose 5-phosphate <=> D-Ribulose 5-phosphate (R01056, EC 5.3.1.6). Catalysed by ribose 5-phosphate isomerase B: FFI11_010770.
Step 6: D-Ribose 5-phosphate + D-Xylulose 5-phosphate <=> Sedoheptulose 7-phosphate + D-Glyceraldehyde 3-phosphate. Sedoheptulose 7-phosphate + D-Glyceraldehyde 3-phosphate <=> D-Ribose 5-phosphate + D-Xylulose 5-phosphate (R01641, EC 2.2.1.1). Catalysed by transketolase: FFI11_013105.
Step 7: Sedoheptulose 7-phosphate + D-Glyceraldehyde 3-phosphate <=> D-Erythrose 4-phosphate + D-Fructose 6-phosphate (R08575, EC 2.2.1.2). Catalysed by transaldolase: tal (FFI11_013100).
Step 8: D-Erythrose 4-phosphate + D-Xylulose 5-phosphate <=> D-Fructose 6-phosphate + D-Glyceraldehyde 3-phosphate. D-Fructose 6-phosphate + D-Glyceraldehyde 3-phosphate <=> D-Erythrose 4-phosphate + D-Xylulose 5-phosphate (R01067, EC 2.2.1.1). Catalysed by transketolase: FFI11_013105.
Step 9: D-Fructose 6-phosphate <=> alpha-D-Glucose 6-phosphate. alpha-D-Glucose 6-phosphate <=> D-Fructose 6-phosphate (R13199, EC 5.3.1.9). Catalysed by glucose-6-phosphate isomerase: FFI11_001595.
Step 10: alpha-D-Glucose 6-phosphate <=> beta-D-Glucose 6-phosphate (R02739, EC 5.3.1.9). Catalysed by glucose-6-phosphate isomerase: FFI11_001595.

Valine/isoleucine biosynthesis, pyruvate => valine / 2-oxobutanoate => isoleucine (module M00019, complete in this genome):
Step 1: Pyruvate <=> (S)-2-Acetolactate. (S)-2-Acetolactate + CO2 <=> 2 Pyruvate (R00226, EC 2.2.1.6). Catalysed by acetolactate synthase I/II/III large subunit: FFI11_017115; acetolactate synthase I/III small subunit: ilvN (FFI11_017110).
Step 2: (S)-2-Acetolactate <=> 3-Hydroxy-3-methyl-2-oxobutanoic acid (R05071, EC 1.1.1.86). Catalysed by ketol-acid reductoisomerase: ilvC (FFI11_017105).
Step 3: 3-Hydroxy-3-methyl-2-oxobutanoic acid => (R)-2,3-Dihydroxy-3-methylbutanoate. (R)-2,3-Dihydroxy-3-methylbutanoate + NADP+ <=> 3-Hydroxy-3-methyl-2-oxobutanoic acid + NADPH + H+ (R04440, EC 1.1.1.86). Catalysed by ketol-acid reductoisomerase: ilvC.
Alternative to steps 2-3: (S)-2-Acetolactate => (R)-2,3-Dihydroxy-3-methylbutanoate. (R)-2,3-Dihydroxy-3-methylbutanoate + NADP+ <=> (S)-2-Acetolactate + NADPH + H+ (R04439, EC 1.1.1.86). Catalysed by ketol-acid reductoisomerase: ilvC.
Step 4: (R)-2,3-Dihydroxy-3-methylbutanoate <=> 3-Methyl-2-oxobutanoic acid. (R)-2,3-Dihydroxy-3-methylbutanoate <=> 3-Methyl-2-oxobutanoic acid + H2O (R04441, EC 4.2.1.9). Catalysed by dihydroxy-acid dehydratase: ilvD (FFI11_017140), ilvD (FFI11_017150).
Step 5: 3-Methyl-2-oxobutanoic acid <=> L-Valine. L-Valine + 2-Oxoglutarate <=> 3-Methyl-2-oxobutanoic acid + L-Glutamate (R01214, EC 2.6.1.42). Catalysed by branched-chain amino acid aminotransferase: FFI11_014235, FFI11_017085.
Step 6: New starting compound: 2-Oxobutanoate <=> (S)-2-Aceto-2-hydroxybutanoate. Pyruvate + 2-Oxobutanoate <=> (S)-2-Aceto-2-hydroxybutanoate + CO2 (R08648, EC 2.2.1.6). Catalysed by acetolactate synthase I/II/III large subunit: FFI11_017115; acetolactate synthase I/III small subunit: ilvN.
Step 7: (S)-2-Aceto-2-hydroxybutanoate <=> (R)-3-Hydroxy-3-methyl-2-oxopentanoate (R05069, EC 1.1.1.86). Catalysed by ketol-acid reductoisomerase: ilvC.
Step 8: (R)-3-Hydroxy-3-methyl-2-oxopentanoate => (R)-2,3-Dihydroxy-3-methylpentanoate. (R)-2,3-Dihydroxy-3-methylpentanoate + NADP+ <=> (R)-3-Hydroxy-3-methyl-2-oxopentanoate + NADPH + H+ (R05068, EC 1.1.1.86). Catalysed by ketol-acid reductoisomerase: ilvC.
Step 9: (R)-2,3-Dihydroxy-3-methylpentanoate <=> (S)-3-Methyl-2-oxopentanoic acid. (R)-2,3-Dihydroxy-3-methylpentanoate <=> (S)-3-Methyl-2-oxopentanoic acid + H2O (R05070, EC 4.2.1.9). Catalysed by dihydroxy-acid dehydratase: ilvD.
Step 10: (S)-3-Methyl-2-oxopentanoic acid <=> L-Isoleucine. L-Isoleucine + 2-Oxoglutarate <=> (S)-3-Methyl-2-oxopentanoic acid + L-Glutamate (R02199, EC 2.6.1.42). Catalysed by branched-chain amino acid aminotransferase: FFI11_014235, FFI11_017085.

De novo purine biosynthesis, PRPP + glutamine => IMP (module M00048, complete in this genome):
Step 1: 5-Phospho-alpha-D-ribose 1-diphosphate + L-Glutamine <=> 5-Phosphoribosylamine. 5-Phosphoribosylamine + Diphosphate + L-Glutamate <=> L-Glutamine + 5-Phospho-alpha-D-ribose 1-diphosphate + H2O (R01072, EC 2.4.2.14). Catalysed by amidophosphoribosyltransferase: FFI11_006225.
Step 2: 5-Phosphoribosylamine <=> 5'-Phosphoribosylglycinamide. ATP + 5-Phosphoribosylamine + Glycine <=> ADP + Orthophosphate + 5'-Phosphoribosylglycinamide (R04144, EC 6.3.4.13). Catalysed by phosphoribosylamine---glycine ligase: purD (FFI11_005890).
Step 3: 5'-Phosphoribosylglycinamide <=> 5'-Phosphoribosyl-N-formylglycinamide. 10-Formyltetrahydrofolate + 5'-Phosphoribosylglycinamide <=> Tetrahydrofolate + 5'-Phosphoribosyl-N-formylglycinamide (R04325, EC 2.1.2.2). Catalysed by phosphoribosylglycinamide formyltransferase 1: FFI11_009140.
Step 4: 5'-Phosphoribosyl-N-formylglycinamide <=> 2-(Formamido)-N1-(5'-phosphoribosyl)acetamidine. ATP + 5'-Phosphoribosyl-N-formylglycinamide + L-Glutamine + H2O <=> ADP + Orthophosphate + 2-(Formamido)-N1-(5'-phosphoribosyl)acetamidine + L-Glutamate (R04463, EC 6.3.5.3). Catalysed by phosphoribosylformylglycinamidine synthase subunit PurS: purS (FFI11_005910); phosphoribosylformylglycinamidine synthase subunit PurQ / glutaminase: purQ (FFI11_005915); phosphoribosylformylglycinamidine synthase subunit PurL: purL (FFI11_006020).
Step 5: 2-(Formamido)-N1-(5'-phosphoribosyl)acetamidine <=> Aminoimidazole ribotide. ATP + 2-(Formamido)-N1-(5'-phosphoribosyl)acetamidine <=> ADP + Orthophosphate + Aminoimidazole ribotide (R04208, EC 6.3.3.1). Catalysed by phosphoribosylformylglycinamidine cyclo-ligase: FFI11_006230.
Step 6: Aminoimidazole ribotide <=> 5-Carboxyamino-1-(5-phospho-D-ribosyl)imidazole. ATP + Aminoimidazole ribotide + HCO3- <=> ADP + Orthophosphate + 5-Carboxyamino-1-(5-phospho-D-ribosyl)imidazole (R07404, EC 6.3.4.18). Catalysed by 5-(carboxyamino)imidazole ribonucleotide synthase: FFI11_018195.
Step 7: 5-Carboxyamino-1-(5-phospho-D-ribosyl)imidazole <=> 1-(5-Phospho-D-ribosyl)-5-amino-4-imidazolecarboxylate (R07405, EC 5.4.99.18). Catalysed by 5-(carboxyamino)imidazole ribonucleotide mutase: purE (FFI11_018190).
Step 8: 1-(5-Phospho-D-ribosyl)-5-amino-4-imidazolecarboxylate <=> 1-(5'-Phosphoribosyl)-5-amino-4-(N-succinocarboxamide)-imidazole. ATP + 1-(5-Phospho-D-ribosyl)-5-amino-4-imidazolecarboxylate + L-Aspartate <=> ADP + Orthophosphate + 1-(5'-Phosphoribosyl)-5-amino-4-(N-succinocarboxamide)-imidazole (R04591, EC 6.3.2.6). Catalysed by phosphoribosylaminoimidazole-succinocarboxamide synthase: FFI11_005895.
Step 9: 1-(5'-Phosphoribosyl)-5-amino-4-(N-succinocarboxamide)-imidazole <=> 1-(5'-Phosphoribosyl)-5-amino-4-imidazolecarboxamide. 1-(5'-Phosphoribosyl)-5-amino-4-(N-succinocarboxamide)-imidazole <=> Fumarate + 1-(5'-Phosphoribosyl)-5-amino-4-imidazolecarboxamide (R04559, EC 4.3.2.2). Catalysed by adenylosuccinate lyase: purB (FFI11_002120).
Step 10: 1-(5'-Phosphoribosyl)-5-amino-4-imidazolecarboxamide <=> 1-(5'-Phosphoribosyl)-5-formamido-4-imidazolecarboxamide. 10-Formyltetrahydrofolate + 1-(5'-Phosphoribosyl)-5-amino-4-imidazolecarboxamide <=> Tetrahydrofolate + 1-(5'-Phosphoribosyl)-5-formamido-4-imidazolecarboxamide (R04560, EC 2.1.2.3). Catalysed by phosphoribosylaminoimidazolecarboxamide formyltransferase / IMP cyclohydrolase: purH (FFI11_009160).
Step 11: 1-(5'-Phosphoribosyl)-5-formamido-4-imidazolecarboxamide <=> IMP. IMP + H2O <=> 1-(5'-Phosphoribosyl)-5-formamido-4-imidazolecarboxamide (R01127, EC 3.5.4.10). Catalysed by phosphoribosylaminoimidazolecarboxamide formyltransferase / IMP cyclohydrolase: purH.

Glycolysis (Embden-Meyerhof pathway), glucose => pyruvate (module M00001, complete in this genome):
Step 1: alpha-D-Glucose <=> alpha-D-Glucose 6-phosphate. ATP + alpha-D-Glucose <=> ADP + alpha-D-Glucose 6-phosphate (R01786, EC 2.7.1.2). Catalysed by glucokinase: FFI11_009400, FFI11_013335, FFI11_014685, FFI11_015845, FFI11_016250. Alternatively: Polyphosphate + alpha-D-Glucose <=> Polyphosphate + alpha-D-Glucose 6-phosphate (R02189, EC 2.7.1.63). Catalysed by polyphosphate glucokinase: FFI11_008740, FFI11_015265.
Step 2: alpha-D-Glucose 6-phosphate <=> D-Fructose 6-phosphate. Reaction R13199 (FFI11_001595), as in step 9 of module M00004.
Step 3: D-Fructose 6-phosphate <=> D-Fructose 1,6-bisphosphate. ATP + D-Fructose 6-phosphate <=> ADP + D-Fructose 1,6-bisphosphate (R00756, EC 2.7.1.11). Catalysed by ATP-dependent phosphofructokinase / diphosphate-dependent phosphofructokinase: FFI11_012960.
Step 4: D-Fructose 1,6-bisphosphate <=> Glycerone phosphate + D-Glyceraldehyde 3-phosphate (R01068, EC 4.1.2.13). Catalysed by fructose-bisphosphate aldolase, class II: fbaA (FFI11_005840), FFI11_009410.
Step 5: Glycerone phosphate <=> D-Glyceraldehyde 3-phosphate. D-Glyceraldehyde 3-phosphate <=> Glycerone phosphate (R01015, EC 5.3.1.1). Catalysed by triosephosphate isomerase (TIM): FFI11_013070.
Step 6: D-Glyceraldehyde 3-phosphate <=> 3-Phospho-D-glyceroyl phosphate. D-Glyceraldehyde 3-phosphate + Orthophosphate + NAD+ <=> 3-Phospho-D-glyceroyl phosphate + NADH + H+ (R01061, EC 1.2.1.12). Catalysed by glyceraldehyde 3-phosphate dehydrogenase (phosphorylating): gap (FFI11_013060).
Step 7: 3-Phospho-D-glyceroyl phosphate <=> 3-Phospho-D-glycerate. ATP + 3-Phospho-D-glycerate <=> ADP + 3-Phospho-D-glyceroyl phosphate (R01512, EC 2.7.2.3). Catalysed by phosphoglycerate kinase: pgk (FFI11_013065).
Step 8: 3-Phospho-D-glycerate <=> 2-Phospho-D-glycerate. 2-Phospho-D-glycerate <=> 3-Phospho-D-glycerate (R01518, EC 5.4.2.11). Catalysed by 2,3-bisphosphoglycerate-dependent phosphoglycerate mutase: FFI11_000420, FFI11_002705; 2,3-bisphosphoglycerate-dependent phosphoglycerate mutase: FFI11_007125.
Step 9: 2-Phospho-D-glycerate <=> Phosphoenolpyruvate. 2-Phospho-D-glycerate <=> Phosphoenolpyruvate + H2O (R00658, EC 4.2.1.11). Catalysed by enolase 1/2/3: FFI11_018735.
Step 10: Phosphoenolpyruvate <=> Pyruvate. ATP + Pyruvate <=> ADP + Phosphoenolpyruvate (R00200, EC 2.7.1.40). Catalysed by pyruvate kinase: pyk (FFI11_012800).

Histidine biosynthesis, PRPP => histidine (module M00026, complete in this genome):
Step 1: 5-Phospho-alpha-D-ribose 1-diphosphate <=> 1-(5-Phospho-D-ribosyl)-ATP. 1-(5-Phospho-D-ribosyl)-ATP + Diphosphate <=> ATP + 5-Phospho-alpha-D-ribose 1-diphosphate (R01071, EC 2.4.2.17). Catalysed by ATP phosphoribosyltransferase: FFI11_013730.
Step 2: 1-(5-Phospho-D-ribosyl)-ATP <=> Phosphoribosyl-AMP. 1-(5-Phospho-D-ribosyl)-ATP + H2O <=> Phosphoribosyl-AMP + Diphosphate (R04035, EC 3.6.1.31). Catalysed by phosphoribosyl-ATP pyrophosphohydrolase: FFI11_013735.
Step 3: Phosphoribosyl-AMP <=> 5-(5-Phospho-D-ribosylaminoformimino)-1-(5-phosphoribosyl)-imidazole-4-carboxamide. Phosphoribosyl-AMP + H2O <=> 5-(5-Phospho-D-ribosylaminoformimino)-1-(5-phosphoribosyl)-imidazole-4-carboxamide (R04037, EC 3.5.4.19). Catalysed by phosphoribosyl-AMP cyclohydrolase: hisI (FFI11_012740).
Step 4: 5-(5-Phospho-D-ribosylaminoformimino)-1-(5-phosphoribosyl)-imidazole-4-carboxamide <=> N-(5'-Phospho-D-1'-ribulosylformimino)-5-amino-1-(5''-phospho-D-ribosyl)-4-imidazolecarboxamide (R04640, EC 5.3.1.16). Catalysed by phosphoribosyl isomerase A: priA (FFI11_011820).
Step 5: N-(5'-Phospho-D-1'-ribulosylformimino)-5-amino-1-(5''-phospho-D-ribosyl)-4-imidazolecarboxamide <=> D-erythro-1-(Imidazol-4-yl)glycerol 3-phosphate. N-(5'-Phospho-D-1'-ribulosylformimino)-5-amino-1-(5''-phospho-D-ribosyl)-4-imidazolecarboxamide + L-Glutamine <=> D-erythro-1-(Imidazol-4-yl)glycerol 3-phosphate + 1-(5'-Phosphoribosyl)-5-amino-4-imidazolecarboxamide + L-Glutamate (R04558, EC 4.3.2.10). Catalysed by imidazole glycerol-phosphate synthase subunit HisF: hisF (FFI11_012720); imidazole glycerol-phosphate synthase subunit HisH: hisH (FFI11_011815).
Step 6: D-erythro-1-(Imidazol-4-yl)glycerol 3-phosphate <=> 3-(Imidazol-4-yl)-2-oxopropyl phosphate. D-erythro-1-(Imidazol-4-yl)glycerol 3-phosphate <=> 3-(Imidazol-4-yl)-2-oxopropyl phosphate + H2O (R03457, EC 4.2.1.19). Catalysed by imidazoleglycerol-phosphate dehydratase: hisB (FFI11_011805).
Step 7: 3-(Imidazol-4-yl)-2-oxopropyl phosphate <=> L-Histidinol phosphate. L-Histidinol phosphate + 2-Oxoglutarate <=> 3-(Imidazol-4-yl)-2-oxopropyl phosphate + L-Glutamate (R03243, EC 2.6.1.9). Catalysed by histidinol-phosphate aminotransferase: hisC (FFI11_002095), FFI11_011800.
Step 8: L-Histidinol phosphate <=> L-Histidinol. L-Histidinol phosphate + H2O <=> L-Histidinol + Orthophosphate (R03013, EC 3.1.3.15). Catalysed by histidinol-phosphatase: hisN (FFI11_017845).
Step 9: L-Histidinol <=> L-Histidinal. L-Histidinol + NAD+ <=> L-Histidinal + NADH + H+ (R03012, EC 1.1.1.23). Catalysed by histidinol dehydrogenase: hisD (FFI11_011775).
Step 10: L-Histidinal <=> L-Histidine. L-Histidinal + H2O + NAD+ <=> L-Histidine + NADH + H+ (R01163, EC 1.1.1.23). Catalysed by histidinol dehydrogenase: hisD.

Lysine biosynthesis, succinyl-DAP pathway, aspartate => lysine (module M00016, complete in this genome):
Step 1: L-Aspartate <=> 4-Phospho-L-aspartate. ATP + L-Aspartate <=> ADP + 4-Phospho-L-aspartate (R00480, EC 2.7.2.4). Catalysed by aspartate kinase: FFI11_000965.
Step 2: 4-Phospho-L-aspartate <=> L-Aspartate 4-semialdehyde. L-Aspartate 4-semialdehyde + Orthophosphate + NADP+ <=> 4-Phospho-L-aspartate + NADPH + H+ (R02291, EC 1.2.1.11). Catalysed by aspartate-semialdehyde dehydrogenase: FFI11_000960.
Step 3: L-Aspartate 4-semialdehyde <=> (2S,4S)-4-Hydroxy-2,3,4,5-tetrahydrodipicolinate. L-Aspartate 4-semialdehyde + Pyruvate <=> (2S,4S)-4-Hydroxy-2,3,4,5-tetrahydrodipicolinate + H2O (R10147, EC 4.3.3.7). Catalysed by 4-hydroxy-tetrahydrodipicolinate synthase: dapA (FFI11_011375), FFI11_015840, dapA (FFI11_018720).
Step 4: (2S,4S)-4-Hydroxy-2,3,4,5-tetrahydrodipicolinate <=> 2,3,4,5-Tetrahydrodipicolinate. 2,3,4,5-Tetrahydrodipicolinate + NAD+ + H2O <=> (2S,4S)-4-Hydroxy-2,3,4,5-tetrahydrodipicolinate + NADH + H+ (R04198, EC 1.17.1.8). Catalysed by 4-hydroxy-tetrahydrodipicolinate reductase: FFI11_011345. Alternatively: 2,3,4,5-Tetrahydrodipicolinate + NADP+ + H2O <=> (2S,4S)-4-Hydroxy-2,3,4,5-tetrahydrodipicolinate + NADPH + H+ (R04199, EC 1.17.1.8). Catalysed by 4-hydroxy-tetrahydrodipicolinate reductase: FFI11_011345.
Step 5: 2,3,4,5-Tetrahydrodipicolinate <=> N-Succinyl-2-L-amino-6-oxoheptanedioate. Succinyl-CoA + 2,3,4,5-Tetrahydrodipicolinate + H2O <=> CoA + N-Succinyl-2-L-amino-6-oxoheptanedioate (R04365, EC 2.3.1.117). Catalysed by 2,3,4,5-tetrahydropyridine-2,6-dicarboxylate N-succinyltransferase: dapD (FFI11_016700).
Step 6: N-Succinyl-2-L-amino-6-oxoheptanedioate <=> N-Succinyl-LL-2,6-diaminoheptanedioate. N-Succinyl-LL-2,6-diaminoheptanedioate + 2-Oxoglutarate <=> N-Succinyl-2-L-amino-6-oxoheptanedioate + L-Glutamate (R04475, EC 2.6.1.17). Catalysed by acetylornithine/N-succinyldiaminopimelate aminotransferase: FFI11_011980; N-succinyldiaminopimelate aminotransferase: FFI11_016375.
Step 7: N-Succinyl-LL-2,6-diaminoheptanedioate <=> LL-2,6-Diaminoheptanedioate. N-Succinyl-LL-2,6-diaminoheptanedioate + H2O <=> Succinate + LL-2,6-Diaminoheptanedioate (R02734, EC 3.5.1.18). Catalysed by succinyl-diaminopimelate desuccinylase: FFI11_016695.
Step 8: LL-2,6-Diaminoheptanedioate <=> meso-2,6-Diaminoheptanedioate (R02735, EC 5.1.1.7). Catalysed by diaminopimelate epimerase: FFI11_011530.
Step 9: meso-2,6-Diaminoheptanedioate <=> L-Lysine. meso-2,6-Diaminoheptanedioate <=> L-Lysine + CO2 (R00451, EC 4.1.1.20). Catalysed by diaminopimelate decarboxylase: lysA (FFI11_017715).

Methionine biosynthesis, aspartate => homoserine => methionine (module M00017, complete in this genome):
Step 1: L-Aspartate <=> 4-Phospho-L-aspartate. Reaction R00480 (FFI11_000965), as in step 1 of module M00016.
Step 2: 4-Phospho-L-aspartate <=> L-Aspartate 4-semialdehyde. Reaction R02291 (FFI11_000960), as in step 2 of module M00016.
Step 3: L-Aspartate 4-semialdehyde <=> L-Homoserine. L-Homoserine + NAD+ <=> L-Aspartate 4-semialdehyde + NADH + H+ (R01773, EC 1.1.1.3). Catalysed by homoserine dehydrogenase: FFI11_017705. Alternatively: L-Homoserine + NADP+ <=> L-Aspartate 4-semialdehyde + NADPH + H+ (R01775, EC 1.1.1.3). Catalysed by homoserine dehydrogenase: FFI11_017705.
Step 4: L-Homoserine <=> O-Succinyl-L-homoserine. Succinyl-CoA + L-Homoserine <=> CoA + O-Succinyl-L-homoserine (R01777, EC 2.3.1.46). Catalysed by homoserine O-acetyltransferase/O-succinyltransferase: FFI11_000570.
Step 5: O-Succinyl-L-homoserine <=> L-Cystathionine. O-Succinyl-L-homoserine + L-Cysteine <=> L-Cystathionine + Succinate (R03260, EC 2.5.1.48). Catalysed by cystathionine gamma-synthase: FFI11_010120, FFI11_018480.
Step 6: From the product of step 3: L-Homoserine <=> O-Phospho-L-homoserine. ATP + L-Homoserine <=> ADP + O-Phospho-L-homoserine (R01771, EC 2.7.1.39). Catalysed by homoserine kinase: FFI11_017695.
Step 7: O-Phospho-L-homoserine <=> L-Cystathionine. Reaction R13363. No gene is listed for this step.
Step 8: L-Cystathionine <=> L-Homocysteine. L-Cystathionine + H2O <=> L-Homocysteine + Ammonia + Pyruvate (R01286, EC 4.4.1.13). Catalysed by cysteine-S-conjugate beta-lyase: FFI11_002575.
Step 9: L-Homocysteine <=> L-Methionine. 5-Methyltetrahydrofolate + L-Homocysteine <=> Tetrahydrofolate + L-Methionine (R00946, EC 2.1.1.13). Catalysed by 5-methyltetrahydrofolate--homocysteine methyltransferase: metH (FFI11_014570). Alternatively: 5-Methyltetrahydropteroyltri-L-glutamate + L-Homocysteine <=> Tetrahydropteroyltri-L-glutamate + L-Methionine (R04405, EC 2.1.1.14). Catalysed by 5-methyltetrahydropteroyltriglutamate--homocysteine methyltransferase: metE (FFI11_004165).

C5 isoprenoid biosynthesis, non-mevalonate pathway (module M00096, complete in this genome):
Step 1: D-Glyceraldehyde 3-phosphate + Pyruvate <=> 1-Deoxy-D-xylulose 5-phosphate. Pyruvate + D-Glyceraldehyde 3-phosphate <=> 1-Deoxy-D-xylulose 5-phosphate + CO2 (R05636, EC 2.2.1.7). Catalysed by 1-deoxy-D-xylulose-5-phosphate synthase: dxs (FFI11_014420).
Step 2: 1-Deoxy-D-xylulose 5-phosphate <=> 2-C-Methyl-D-erythritol 4-phosphate. 2-C-Methyl-D-erythritol 4-phosphate + NADP+ <=> 1-Deoxy-D-xylulose 5-phosphate + NADPH + H+ (R05688, EC 1.1.1.267). Catalysed by 1-deoxy-D-xylulose-5-phosphate reductoisomerase: FFI11_011215.
Step 3: 2-C-Methyl-D-erythritol 4-phosphate <=> 4-(Cytidine 5'-diphospho)-2-C-methyl-D-erythritol. 2-C-Methyl-D-erythritol 4-phosphate + CTP <=> 4-(Cytidine 5'-diphospho)-2-C-methyl-D-erythritol + Diphosphate (R05633, EC 2.7.7.60). Catalysed by 2-C-methyl-D-erythritol 4-phosphate cytidylyltransferase: ispD (FFI11_000365).
Step 4: 4-(Cytidine 5'-diphospho)-2-C-methyl-D-erythritol <=> 2-Phospho-4-(cytidine 5'-diphospho)-2-C-methyl-D-erythritol. 4-(Cytidine 5'-diphospho)-2-C-methyl-D-erythritol + ATP <=> 2-Phospho-4-(cytidine 5'-diphospho)-2-C-methyl-D-erythritol + ADP (R05634, EC 2.7.1.148). Catalysed by 4-diphosphocytidyl-2-C-methyl-D-erythritol kinase: FFI11_018995.
Step 5: 2-Phospho-4-(cytidine 5'-diphospho)-2-C-methyl-D-erythritol <=> 2-C-Methyl-D-erythritol 2,4-cyclodiphosphate. 2-Phospho-4-(cytidine 5'-diphospho)-2-C-methyl-D-erythritol <=> 2-C-Methyl-D-erythritol 2,4-cyclodiphosphate + CMP (R05637, EC 4.6.1.12). Catalysed by 2-C-methyl-D-erythritol 2,4-cyclodiphosphate synthase: FFI11_000360.
Step 6: 2-C-Methyl-D-erythritol 2,4-cyclodiphosphate <=> 1-Hydroxy-2-methyl-2-butenyl 4-diphosphate. 2-C-Methyl-D-erythritol 2,4-cyclodiphosphate + 2 Reduced ferredoxin <=> 1-Hydroxy-2-methyl-2-butenyl 4-diphosphate + H2O + 2 Oxidized ferredoxin (R08689, EC 1.17.7.1). Catalysed by (E)-4-hydroxy-3-methylbut-2-enyl-diphosphate synthase: ispG (FFI11_011225). Alternatively: 1-Hydroxy-2-methyl-2-butenyl 4-diphosphate + H2O + Oxidized flavodoxin <=> 2-C-Methyl-D-erythritol 2,4-cyclodiphosphate + Reduced flavodoxin (R10859, EC 1.17.7.3). Catalysed by (E)-4-hydroxy-3-methylbut-2-enyl-diphosphate synthase: ispG.
Step 7: 1-Hydroxy-2-methyl-2-butenyl 4-diphosphate <=> Isopentenyl diphosphate. 1-Hydroxy-2-methyl-2-butenyl 4-diphosphate + 2 Reduced ferredoxin + 2 H+ <=> Isopentenyl diphosphate + 2 Oxidized ferredoxin + H2O (R05884, EC 1.17.7.4). Catalysed by 4-hydroxy-3-methylbut-2-en-1-yl diphosphate reductase: FFI11_016815.
Step 8: Isopentenyl diphosphate <=> Dimethylallyl diphosphate (R01123, EC 5.3.3.2). Catalysed by isopentenyl-diphosphate Delta-isomerase: FFI11_003895.

Heme biosynthesis, bacteria, glutamyl-tRNA => coproporphyrin III => heme (module M00926, complete in this genome):
Step 1: L-Glutamyl-tRNA(Glu) <=> (S)-4-Amino-5-oxopentanoate. L-Glutamyl-tRNA(Glu) + NADPH + H+ <=> (S)-4-Amino-5-oxopentanoate + tRNA(Glu) + NADP+ (R04109, EC 1.2.1.70). Catalysed by glutamyl-tRNA reductase: FFI11_002205.
Step 2: (S)-4-Amino-5-oxopentanoate <=> 5-Aminolevulinate. 5-Aminolevulinate <=> (S)-4-Amino-5-oxopentanoate (R02272, EC 5.4.3.8). Catalysed by glutamate-1-semialdehyde 2,1-aminomutase: hemL (FFI11_002235).
Step 3: 5-Aminolevulinate <=> Porphobilinogen. 2 5-Aminolevulinate <=> Porphobilinogen + 2 H2O (R00036, EC 4.2.1.24). Catalysed by porphobilinogen synthase: hemB (FFI11_002230).
Step 4: Porphobilinogen <=> Hydroxymethylbilane. 4 Porphobilinogen + H2O <=> Hydroxymethylbilane + 4 Ammonia (R00084, EC 2.5.1.61). Catalysed by hydroxymethylbilane synthase: hemC (FFI11_002220).
Step 5: Hydroxymethylbilane <=> Uroporphyrinogen III. Hydroxymethylbilane <=> Uroporphyrinogen III + H2O (R03165, EC 4.2.1.75). Catalysed by uroporphyrinogen-III synthase: FFI11_002225.
Step 6: Uroporphyrinogen III <=> Coproporphyrinogen III. Uroporphyrinogen III <=> Coproporphyrinogen III + 4 CO2 (R03197, EC 4.1.1.37). Catalysed by uroporphyrinogen decarboxylase: hemE (FFI11_002210).
Step 7: Coproporphyrinogen III <=> Coproporphyrin III. Coproporphyrinogen III + 3 Oxygen <=> Coproporphyrin III + 3 Hydrogen peroxide (R04178, EC 1.3.3.15). Catalysed by protoporphyrinogen/coproporphyrinogen III oxidase: FFI11_002215.
Step 8: Coproporphyrin III <=> Fe-coproporphyrin III. Fe-coproporphyrin III + 2 H+ <=> Coproporphyrin III + Fe2+ (R11329, EC 4.99.1.9). Catalysed by protoporphyrin/coproporphyrin ferrochelatase: FFI11_018335.
Step 9: Fe-coproporphyrin III <=> Heme. Fe-coproporphyrin III + 2 Hydrogen peroxide <=> Heme + 2 CO2 + 4 H2O (R11522, EC 1.3.98.5). Catalysed by hydrogen peroxide-dependent heme synthase: FFI11_018330.

Deoxyribonucleotide biosynthesis, ADP/GDP/CDP/UDP => dATP/dGTP/dCTP/dUTP (module M00053, complete in this genome):
Step 1: ADP <=> dADP. dADP + Thioredoxin disulfide + H2O <=> Thioredoxin + ADP (R02017, EC 1.17.4.1). Catalysed by ribonucleoside-diphosphate reductase alpha chain: nrdE (FFI11_017545); ribonucleoside-diphosphate reductase beta chain: nrdF (FFI11_017535).
Step 2: dADP <=> dATP. ATP + dADP <=> ADP + dATP (R01137, EC 2.7.4.6). Catalysed by nucleoside-diphosphate kinase: FFI11_011065.
Step 3: New starting compound: GDP <=> dGDP. dGDP + Thioredoxin disulfide + H2O <=> GDP + Thioredoxin (R02019, EC 1.17.4.1). Catalysed by ribonucleoside-diphosphate reductase alpha chain: nrdE; ribonucleoside-diphosphate reductase beta chain: nrdF.
Step 4: dGDP <=> dGTP. ATP + dGDP <=> ADP + dGTP (R01857, EC 2.7.4.6). Catalysed by nucleoside-diphosphate kinase: FFI11_011065.
Step 5: New starting compound: CDP <=> dCDP. dCDP + Thioredoxin disulfide + H2O <=> Thioredoxin + CDP (R02024, EC 1.17.4.1). Catalysed by ribonucleoside-diphosphate reductase alpha chain: nrdE; ribonucleoside-diphosphate reductase beta chain: nrdF.
Step 6: dCDP <=> dCTP. ATP + dCDP <=> ADP + dCTP (R02326, EC 2.7.4.6). Catalysed by nucleoside-diphosphate kinase: FFI11_011065.
Step 7: New starting compound: UDP <=> dUDP. dUDP + Thioredoxin disulfide + H2O <=> Thioredoxin + UDP (R02018, EC 1.17.4.1). Catalysed by ribonucleoside-diphosphate reductase alpha chain: nrdE; ribonucleoside-diphosphate reductase beta chain: nrdF.
Step 8: dUDP <=> dUTP. ATP + dUDP <=> ADP + dUTP (R02331, EC 2.7.4.6). Catalysed by nucleoside-diphosphate kinase: FFI11_011065.

Siroheme biosynthesis, glutamyl-tRNA => siroheme (module M00846, complete in this genome):
Step 1: L-Glutamyl-tRNA(Glu) <=> (S)-4-Amino-5-oxopentanoate. Reaction R04109 (FFI11_002205), as in step 1 of module M00926.
Step 2: (S)-4-Amino-5-oxopentanoate <=> 5-Aminolevulinate. Reaction R02272 (hemL), as in step 2 of module M00926.
Step 3: 5-Aminolevulinate <=> Porphobilinogen. Reaction R00036 (hemB), as in step 3 of module M00926.
Step 4: Porphobilinogen <=> Hydroxymethylbilane. Reaction R00084 (hemC), as in step 4 of module M00926.
Step 5: Hydroxymethylbilane <=> Uroporphyrinogen III. Reaction R03165 (FFI11_002225), as in step 5 of module M00926.
Step 6: Uroporphyrinogen III <=> Precorrin 2. 2 S-Adenosyl-L-methionine + Uroporphyrinogen III <=> 2 S-Adenosyl-L-homocysteine + Precorrin 2 (R03194, EC 2.1.1.107). Catalysed by uroporphyrin-III C-methyltransferase / precorrin-2 dehydrogenase / sirohydrochlorin ferrochelatase: cobA (FFI11_009050).
